Pathway: Metabolic pathways - Anaerocolumna cellulosilytica (part 3 of 6)
KEGG pathway acel01100
Organism: Anaerocolumna cellulosilytica (Prokaryotes > Bacteria > Clostridia > Anaerocolumna)
The steps and any description are KEGG's general ones. This genome's genes are matched to them by orthology.

C5 isoprenoid biosynthesis, non-mevalonate pathway (module M00096, partly present)
(6) 2-C-Methyl-D-erythritol 2,4-cyclodiphosphate <=> 1-Hydroxy-2-methyl-2-butenyl 4-diphosphate. 2-C-Methyl-D-erythritol 2,4-cyclodiphosphate + 2 Reduced ferredoxin <=> 1-Hydroxy-2-methyl-2-butenyl 4-diphosphate + H2O + 2 Oxidized ferredoxin (R08689, EC 1.17.7.1). Catalysed by (E)-4-hydroxy-3-methylbut-2-enyl-diphosphate synthase: ispG (acsn021_29960). Alternatively: 1-Hydroxy-2-methyl-2-butenyl 4-diphosphate + H2O + Oxidized flavodoxin <=> 2-C-Methyl-D-erythritol 2,4-cyclodiphosphate + Reduced flavodoxin (R10859, EC 1.17.7.3). Catalysed by (E)-4-hydroxy-3-methylbut-2-enyl-diphosphate synthase: ispG.
(7) 1-Hydroxy-2-methyl-2-butenyl 4-diphosphate <=> Isopentenyl diphosphate. 1-Hydroxy-2-methyl-2-butenyl 4-diphosphate + 2 Reduced ferredoxin + 2 H+ <=> Isopentenyl diphosphate + 2 Oxidized ferredoxin + H2O (R05884, EC 1.17.7.4). Catalysed by 4-hydroxy-3-methylbut-2-en-1-yl diphosphate reductase: ispH (acsn021_26830).
(8) Isopentenyl diphosphate <=> Dimethylallyl diphosphate. Reaction R01123. No gene is listed for this step.

Cobalamin biosynthesis, aerobic, uroporphyrinogen III => precorrin 2 => cobyrinate a,c-diamide (module M00925, partly present)
(1) Uroporphyrinogen III <=> Precorrin 2. Reaction R03194 (acsn021_29340), as in step 1 of module M00924.
(2) Precorrin 2 <=> Precorrin 3A. S-Adenosyl-L-methionine + Precorrin 2 <=> S-Adenosyl-L-homocysteine + Precorrin 3A + H+ (R03948, EC 2.1.1.130). Catalysed by precorrin-2/cobalt-factor-2 C20-methyltransferase: cobI_cbiL.
(3) Precorrin 3A <=> Precorrin 3B. Reaction R05217. No gene is listed for this step.
(4) Precorrin 3B <=> Precorrin 4. S-Adenosyl-L-methionine + Precorrin 3B <=> S-Adenosyl-L-homocysteine + Precorrin 4 (R05180, EC 2.1.1.131). Catalysed by precorrin-3B C17-methyltransferase / cobalt-factor III methyltransferase: cbiH.
(5) Precorrin 4 <=> Precorrin 5. S-Adenosyl-L-methionine + Precorrin 4 <=> S-Adenosyl-L-homocysteine + Precorrin 5 (R05181, EC 2.1.1.133). Catalysed by precorrin-4/cobalt-precorrin-4 C11-methyltransferase: cbiF.
(6) Precorrin 5 <=> Precorrin 6X. Reaction R05219. No gene is listed for this step.
(7) Precorrin 6X <=> Precorrin 6Y. Precorrin 6Y + NADP+ <=> Precorrin 6X + NADPH + H+ (R05150, EC 1.3.1.54). Catalysed by precorrin-6A/cobalt-precorrin-6A reductase: acsn021_39660.
(8) Precorrin 6Y <=> Precorrin 8X. 2 S-Adenosyl-L-methionine + Precorrin 6Y <=> 2 S-Adenosyl-L-homocysteine + Precorrin 8X + CO2 (R05149, EC 2.1.1.132). Catalysed by precorrin-6B C5,15-methyltransferase / cobalt-precorrin-6B C5,C15-methyltransferase: acsn021_39650.
(9) Precorrin 8X <=> Hydrogenobyrinate (R05177, EC 5.4.99.61). Catalysed by precorrin-8X/cobalt-precorrin-8 methylmutase: cbiC.
(10) Hydrogenobyrinate <=> Hydrogenobyrinate a,c diamide. Hydrogenobyrinate + 2 L-Glutamine + 2 ATP + 2 H2O <=> Hydrogenobyrinate a,c diamide + 2 Orthophosphate + 2 L-Glutamate + 2 ADP (R05224, EC 6.3.5.9). Catalysed by cobyrinic acid a,c-diamide synthase: cobB.
(11) Hydrogenobyrinate a,c diamide <=> Cob(II)yrinate a,c diamide. Reaction R05227. No gene is listed for this step.

Citrate cycle (TCA cycle, Krebs cycle) (module M00009, partly present)
(1) Acetyl-CoA + Oxaloacetate <=> Citrate. Reaction R00351 (acsn021_36670, acsn021_31200), as in step 1 of module M00010.
(2) Citrate <=> Isocitrate. Reaction R01325 (acnA, acsn021_26930), as in step 2 of module M00010. Then: Reaction R01900 (acnA, acsn021_26930), as in step 2 of module M00010. Alternatively: Reaction R01324 (acnA, acsn021_26930), as in step 2 of module M00010.
(3) Isocitrate <=> 2-Oxoglutarate. Reaction R00709 (acsn021_31190), as in step 3 of module M00010.
(4) 2-Oxoglutarate + Enzyme N6-(lipoyl)lysine => [Dihydrolipoyllysine-residue succinyltransferase] S-succinyldihydrolipoyllysine. Reaction R00621 then R03316 or R01700. No gene is listed for this step.
(5) [Dihydrolipoyllysine-residue succinyltransferase] S-succinyldihydrolipoyllysine => Succinyl-CoA + Enzyme N6-(dihydrolipoyl)lysine. Reaction R02570. No gene is listed for this step.
(6) Enzyme N6-(dihydrolipoyl)lysine <=> Enzyme N6-(lipoyl)lysine. Reaction R07618. No gene is listed for this step.
- Alternative to steps 4-5: 2-Oxoglutarate <=> Succinyl-CoA. 2 Reduced ferredoxin + Succinyl-CoA + CO2 + 2 H+ <=> 2 Oxidized ferredoxin + 2-Oxoglutarate + CoA (R01197, EC 1.2.7.11, 1.2.7.3). Catalysed by 2-oxoglutarate/2-oxoacid ferredoxin oxidoreductase subunit alpha: acsn021_31530; 2-oxoglutarate/2-oxoacid ferredoxin oxidoreductase subunit beta: acsn021_31520.
(7) Succinyl-CoA <=> Succinate. Reaction R00405 or R00432 or R00727 or R10343. No gene is listed for this step.
(8) Succinate <=> Fumarate. Reaction R02164. No gene is listed for this step.
(9) Fumarate <=> (S)-Malate. (S)-Malate <=> Fumarate + H2O (R01082, EC 4.2.1.2). Catalysed by fumarate hydratase subunit alpha: fumA (acsn021_00070); fumarate hydratase subunit beta: fumA' (acsn021_00080).
(10) (S)-Malate <=> Oxaloacetate. Reaction R00342 or R00361. No gene is listed for this step.

Heme biosynthesis, plants and bacteria, glutamate => heme (module M00121, partly present)
(1) L-Glutamate <=> L-Glutamyl-tRNA(Glu). tRNA(Glu) + L-Glutamate + ATP <=> L-Glutamyl-tRNA(Glu) + Diphosphate + AMP (R05578, EC 6.1.1.17). Catalysed by glutamyl-tRNA synthetase: gltX (acsn021_07120).
(2) L-Glutamyl-tRNA(Glu) <=> (S)-4-Amino-5-oxopentanoate. L-Glutamyl-tRNA(Glu) + NADPH + H+ <=> (S)-4-Amino-5-oxopentanoate + tRNA(Glu) + NADP+ (R04109, EC 1.2.1.70). Catalysed by glutamyl-tRNA reductase: hemA (acsn021_29370).
(3) (S)-4-Amino-5-oxopentanoate <=> 5-Aminolevulinate. 5-Aminolevulinate <=> (S)-4-Amino-5-oxopentanoate (R02272, EC 5.4.3.8). Catalysed by glutamate-1-semialdehyde 2,1-aminomutase: hemL_1 (acsn021_19700), hemL_2 (acsn021_19710), hemL2 (acsn021_29320).
(4) 5-Aminolevulinate <=> Porphobilinogen. 2 5-Aminolevulinate <=> Porphobilinogen + 2 H2O (R00036, EC 4.2.1.24). Catalysed by porphobilinogen synthase: acsn021_29330.
(5) Porphobilinogen <=> Hydroxymethylbilane. 4 Porphobilinogen + H2O <=> Hydroxymethylbilane + 4 Ammonia (R00084, EC 2.5.1.61). Catalysed by hydroxymethylbilane synthase: hemC (acsn021_29350).
(6) Hydroxymethylbilane <=> Uroporphyrinogen III. Hydroxymethylbilane <=> Uroporphyrinogen III + H2O (R03165, EC 4.2.1.75). Catalysed by uroporphyrinogen III methyltransferase / synthase: acsn021_29340.
(7) Uroporphyrinogen III <=> Coproporphyrinogen III. Reaction R03197. No gene is listed for this step.
(8) Coproporphyrinogen III <=> Protoporphyrinogen IX. Reaction R03220 or R06895. No gene is listed for this step.
(9) Protoporphyrinogen IX <=> Protoporphyrin. Protoporphyrinogen IX + 3 Quinone <=> Protoporphyrin + 3 Hydroquinone (R09489, EC 1.3.5.3). Catalysed by menaquinone-dependent protoporphyrinogen oxidase: acsn021_22900, acsn021_38960.
(10) Protoporphyrin <=> Heme. Reaction R00310. No gene is listed for this step.

Shikimate pathway, phosphoenolpyruvate + erythrose-4P => chorismate (module M00022, partly present)
(1) Phosphoenolpyruvate + D-Erythrose 4-phosphate <=> 2-Dehydro-3-deoxy-D-arabino-heptonate 7-phosphate. Phosphoenolpyruvate + D-Erythrose 4-phosphate + H2O <=> 2-Dehydro-3-deoxy-D-arabino-heptonate 7-phosphate + Orthophosphate (R01826, EC 2.5.1.54). Catalysed by 3-deoxy-7-phosphoheptulonate synthase: acsn021_28870; 3-deoxy-7-phosphoheptulonate synthase: acsn021_21210; 3-deoxy-7-phosphoheptulonate synthase / chorismate mutase: acsn021_17120.
(2) 2-Dehydro-3-deoxy-D-arabino-heptonate 7-phosphate <=> 3-Dehydroquinate. 2-Dehydro-3-deoxy-D-arabino-heptonate 7-phosphate <=> 3-Dehydroquinate + Orthophosphate (R03083, EC 4.2.3.4). Catalysed by 3-dehydroquinate synthase: aroB (acsn021_25910).
(3) 3-Dehydroquinate <=> 3-Dehydroshikimate. 3-Dehydroquinate <=> 3-Dehydroshikimate + H2O (R03084, EC 4.2.1.10). Catalysed by 3-dehydroquinate dehydratase II: aroQ (acsn021_21320).
(4) 3-Dehydroshikimate <=> Shikimate. Reaction R02413. No gene is listed for this step.
(5) Shikimate <=> Shikimate 3-phosphate. ATP + Shikimate <=> ADP + Shikimate 3-phosphate (R02412, EC 2.7.1.71). Catalysed by shikimate kinase: aroK (acsn021_21310), acsn021_44250.
(6) Shikimate 3-phosphate <=> 5-O-(1-Carboxyvinyl)-3-phosphoshikimate. Phosphoenolpyruvate + Shikimate 3-phosphate <=> Orthophosphate + 5-O-(1-Carboxyvinyl)-3-phosphoshikimate (R03460, EC 2.5.1.19). Catalysed by 3-phosphoshikimate 1-carboxyvinyltransferase: aroA (acsn021_21190).
(7) 5-O-(1-Carboxyvinyl)-3-phosphoshikimate <=> Chorismate. 5-O-(1-Carboxyvinyl)-3-phosphoshikimate <=> Chorismate + Orthophosphate (R01714, EC 4.2.3.5). Catalysed by chorismate synthase: acsn021_31580.

Pyrimidine degradation, uracil => beta-alanine, thymine => 3-aminoisobutanoate (module M00046, partly present)
(1) Uracil <=> 5,6-Dihydrouracil. 5,6-Dihydrouracil + NAD+ <=> Uracil + NADH + H+ (R00977, EC 1.3.1.1). Catalysed by dihydropyrimidine dehydrogenase (NAD+) subunit PreA: acsn021_20420.
(2) 5,6-Dihydrouracil <=> 3-Ureidopropionate. 5,6-Dihydrouracil + H2O <=> 3-Ureidopropionate (R02269, EC 3.5.2.2). Catalysed by dihydropyrimidinase: hydA (acsn021_20410).
(3) 3-Ureidopropionate <=> beta-Alanine. 3-Ureidopropionate + H2O <=> beta-Alanine + CO2 + Ammonia (R00905, EC 3.5.1.6). Catalysed by beta-ureidopropionase / N-carbamoyl-L-amino-acid hydrolase: acsn021_20470.
(4) New starting compound: Thymine <=> (R)-5,6-Dihydrothymine. (R)-5,6-Dihydrothymine + NAD+ <=> Thymine + NADH + H+ (R11026, EC 1.3.1.1). Catalysed by dihydropyrimidine dehydrogenase (NAD+) subunit PreA: acsn021_20420.
(5) (R)-5,6-Dihydrothymine <=> (R)-3-Ureidoisobutyrate. (R)-5,6-Dihydrothymine + H2O <=> (R)-3-Ureidoisobutyrate (R03055, EC 3.5.2.2). Catalysed by dihydropyrimidinase: hydA.
(6) (R)-3-Ureidoisobutyrate <=> (R)-3-Amino-2-methylpropanoate. (R)-3-Ureidoisobutyrate + H2O <=> (R)-3-Amino-2-methylpropanoate + CO2 + Ammonia (R04666, EC 3.5.1.6). Catalysed by beta-ureidopropionase / N-carbamoyl-L-amino-acid hydrolase: acsn021_20470.

Pimeloyl-ACP biosynthesis, BioC-BioH pathway, malonyl-ACP => pimeloyl-ACP (module M00572, partly present)
(1) Malonyl-[acyl-carrier protein] <=> Malonyl-[acp] methyl ester. Reaction R09543. No gene is listed for this step.
(2) Malonyl-[acp] methyl ester <=> 3-Ketoglutaryl-[acp] methyl ester. Malonyl-[acp] methyl ester + Malonyl-[acyl-carrier protein] <=> 3-Ketoglutaryl-[acp] methyl ester + CO2 + Acyl-carrier protein (R10115, EC 2.3.1.179). Catalysed by 3-oxoacyl-[acyl-carrier-protein] synthase II: acsn021_07690, acsn021_07710, fabF.
(3) 3-Ketoglutaryl-[acp] methyl ester <=> 3-Hydroxyglutaryl-[acp] methyl ester. 3-Ketoglutaryl-[acp] methyl ester + NADPH + H+ <=> 3-Hydroxyglutaryl-[acp] methyl ester + NADP+ (R10116, EC 1.1.1.100). Catalysed by 3-oxoacyl-[acyl-carrier protein] reductase: fabG_1, acsn021_07720, acsn021_19780, fabG_2, fabG_3.
(4) 3-Hydroxyglutaryl-[acp] methyl ester <=> Enoylglutaryl-[acp] methyl ester. 3-Hydroxyglutaryl-[acp] methyl ester <=> Enoylglutaryl-[acp] methyl ester + H2O (R10117, EC 4.2.1.59). Catalysed by 3-hydroxyacyl-[acyl-carrier-protein] dehydratase: fabZ_1, fabZ_2, fabZ_3.
(5) Enoylglutaryl-[acp] methyl ester <=> Glutaryl-[acp] methyl ester. Reaction R10118. No gene is listed for this step.
(6) Glutaryl-[acp] methyl ester <=> 3-Ketopimeloyl-[acp] methyl ester. Glutaryl-[acp] methyl ester + Malonyl-[acyl-carrier protein] <=> 3-Ketopimeloyl-[acp] methyl ester + CO2 + Acyl-carrier protein (R10119, EC 2.3.1.179). Catalysed by 3-oxoacyl-[acyl-carrier-protein] synthase II: acsn021_07690, acsn021_07710, fabF.
(7) 3-Ketopimeloyl-[acp] methyl ester <=> 3-Hydroxypimeloyl-[acp] methyl ester. 3-Ketopimeloyl-[acp] methyl ester + NADPH + H+ <=> 3-Hydroxypimeloyl-[acp] methyl ester + NADP+ (R10120, EC 1.1.1.100). Catalysed by 3-oxoacyl-[acyl-carrier protein] reductase: fabG_1, acsn021_07720, acsn021_19780, fabG_2, fabG_3.
(8) 3-Hydroxypimeloyl-[acp] methyl ester <=> Enoylpimeloyl-[acp] methyl ester. 3-Hydroxypimeloyl-[acp] methyl ester <=> Enoylpimeloyl-[acp] methyl ester + H2O (R10121, EC 4.2.1.59). Catalysed by 3-hydroxyacyl-[acyl-carrier-protein] dehydratase: fabZ_1, fabZ_2, fabZ_3.
(9) Enoylpimeloyl-[acp] methyl ester <=> Pimeloyl-[acyl-carrier protein] methyl ester. Reaction R10122. No gene is listed for this step.
(10) Pimeloyl-[acyl-carrier protein] methyl ester <=> Pimeloyl-[acyl-carrier protein]. Reaction R09725. No gene is listed for this step.

Thiamine biosynthesis, prokaryotes, AIR (+ DXP/tyrosine) => TMP/TPP (module M00127, partly present)
(1) Sulfur-carrier protein <=> Adenylyl-[sulfur-carrier protein]. Reaction R07459. No gene is listed for this step.
(2) Adenylyl-[sulfur-carrier protein] <=> Thiocarboxy-[sulfur-carrier protein]. [Enzyme]-S-sulfanylcysteine + Adenylyl-[sulfur-carrier protein] + Reduced acceptor <=> AMP + Thiocarboxy-[sulfur-carrier protein] + [Enzyme]-cysteine + Acceptor (R07461, EC 2.8.1.4). Catalysed by tRNA uracil 4-sulfurtransferase: thiI (acsn021_25130).
(3) New starting compound: L-Tyrosine <=> Iminoglycine. L-Tyrosine + S-Adenosyl-L-methionine + Reduced acceptor <=> Iminoglycine + 4-Cresol + 5'-Deoxyadenosine + L-Methionine + Acceptor (R10246, EC 4.1.99.19). Catalysed by 2-iminoacetate synthase: thiH (acsn021_08630).
(4) 1-Deoxy-D-xylulose 5-phosphate + Iminoglycine + Thiocarboxy-[sulfur-carrier protein] <=> 2-[(2R,5Z)-2-Carboxy-4-methylthiazol-5(2H)-ylidene]ethyl phosphate. Reaction R10247. No gene is listed for this step.
(5) 2-[(2R,5Z)-2-Carboxy-4-methylthiazol-5(2H)-ylidene]ethyl phosphate <=> 2-(2-Carboxy-4-methylthiazol-5-yl)ethyl phosphate. Reaction R09977. No gene is listed for this step.
(6) New starting compound: Aminoimidazole ribotide <=> 4-Amino-2-methyl-5-(phosphooxymethyl)pyrimidine. Aminoimidazole ribotide + S-Adenosyl-L-methionine <=> 4-Amino-2-methyl-5-(phosphooxymethyl)pyrimidine + 5'-Deoxyadenosine + L-Methionine + Formate + CO (R03472, EC 4.1.99.17). Catalysed by phosphomethylpyrimidine synthase: thiC (acsn021_06870).
(7) 4-Amino-2-methyl-5-(phosphooxymethyl)pyrimidine <=> 4-Amino-5-hydroxymethyl-2-methylpyrimidine diphosphate. Reaction R04509 (thiD2), as in step 3 of module M00899.
(8) 4-Amino-5-hydroxymethyl-2-methylpyrimidine diphosphate + 2-(2-Carboxy-4-methylthiazol-5-yl)ethyl phosphate <=> Thiamin monophosphate. 4-Amino-5-hydroxymethyl-2-methylpyrimidine diphosphate + 2-(2-Carboxy-4-methylthiazol-5-yl)ethyl phosphate <=> Thiamin monophosphate + Diphosphate + CO2 (R10712, EC 2.5.1.3). Catalysed by thiamine-phosphate pyrophosphorylase: thiE.
(9) Thiamin monophosphate <=> Thiamin diphosphate. Reaction R00617. No gene is listed for this step.

Guanine ribonucleotide biosynthesis, IMP => GDP,GTP (module M00050, partly present)
(1) IMP <=> Xanthosine 5'-phosphate. IMP + NAD+ + H2O <=> Xanthosine 5'-phosphate + NADH + H+ (R01130, EC 1.1.1.205). Catalysed by IMP dehydrogenase: guaB (acsn021_38250).
(2) Xanthosine 5'-phosphate <=> GMP. ATP + Xanthosine 5'-phosphate + Ammonia <=> AMP + Diphosphate + GMP (R01230, EC 6.3.5.2). Catalysed by GMP synthase (glutamine-hydrolysing): guaA (acsn021_04530). Alternatively: ATP + Xanthosine 5'-phosphate + L-Glutamine + H2O <=> AMP + Diphosphate + GMP + L-Glutamate (R01231, EC 6.3.5.2). Catalysed by GMP synthase (glutamine-hydrolysing): guaA.
(3) GMP <=> GDP. ATP + GMP <=> ADP + GDP (R00332, EC 2.7.4.8). Catalysed by guanylate kinase: acsn021_44830.
(4) GDP <=> GTP. Reaction R00330. No gene is listed for this step.

Deoxyribonucleotide biosynthesis, ADP/GDP/CDP/UDP => dATP/dGTP/dCTP/dUTP (module M00053, partly present)
(1) ADP <=> dADP. dADP + Thioredoxin disulfide + H2O <=> Thioredoxin + ADP (R02017, EC 1.17.4.1). Catalysed by ribonucleoside-diphosphate reductase alpha chain: nrdE (acsn021_37010); ribonucleoside-diphosphate reductase beta chain: nrdF (acsn021_37000).
(2) dADP <=> dATP. Reaction R01137. No gene is listed for this step.
(3) New starting compound: GDP <=> dGDP. dGDP + Thioredoxin disulfide + H2O <=> GDP + Thioredoxin (R02019, EC 1.17.4.1). Catalysed by ribonucleoside-diphosphate reductase alpha chain: nrdE; ribonucleoside-diphosphate reductase beta chain: nrdF.
(4) dGDP <=> dGTP. Reaction R01857. No gene is listed for this step.
(5) New starting compound: CDP <=> dCDP. dCDP + Thioredoxin disulfide + H2O <=> Thioredoxin + CDP (R02024, EC 1.17.4.1). Catalysed by ribonucleoside-diphosphate reductase alpha chain: nrdE; ribonucleoside-diphosphate reductase beta chain: nrdF.
(6) dCDP <=> dCTP. Reaction R02326. No gene is listed for this step.
(7) New starting compound: UDP <=> dUDP. dUDP + Thioredoxin disulfide + H2O <=> Thioredoxin + UDP (R02018, EC 1.17.4.1). Catalysed by ribonucleoside-diphosphate reductase alpha chain: nrdE; ribonucleoside-diphosphate reductase beta chain: nrdF.
(8) dUDP <=> dUTP. Reaction R02331. No gene is listed for this step.

Fatty acid biosynthesis, initiation (module M00082, partly present)
(1) Acetyl-CoA <=> Malonyl-CoA. ATP + Acetyl-CoA + HCO3- <=> ADP + Orthophosphate + Malonyl-CoA (R00742, EC 6.4.1.2). Catalysed by acetyl-CoA carboxylase, biotin carboxylase subunit: accC (acsn021_36800); acetyl-CoA carboxylase carboxyl transferase subunit alpha: accA (acsn021_36780); acetyl-CoA carboxylase biotin carboxyl carrier protein: accB (acsn021_36820).
(2) Malonyl-CoA <=> Malonyl-[acyl-carrier protein]. Malonyl-CoA + Acyl-carrier protein <=> CoA + Malonyl-[acyl-carrier protein] (R01626, EC 2.3.1.39). Catalysed by [acyl-carrier-protein] S-malonyltransferase: fabD (acsn021_36850), acsn021_37360, acsn021_37490.
(3) From the substrate of step 1: Acetyl-CoA <=> Acetyl-[acyl-carrier protein]. Reaction R01624. No gene is listed for this step.
(4) Acetyl-[acyl-carrier protein] + Malonyl-[acyl-carrier protein] <=> Acetoacetyl-[acp]. Reaction R04355 (acsn021_07690, acsn021_07710, fabF), as in step 1 of module M00083.
- Alternative to steps 3-4: Acetyl-CoA + Malonyl-[acyl-carrier protein] <=> Acetoacetyl-[acp]. Acetyl-CoA + Malonyl-[acyl-carrier protein] <=> Acetoacetyl-[acp] + CoA + CO2 (R10707, EC 2.3.1.180). Catalysed by 3-oxoacyl-[acyl-carrier-protein] synthase III: acsn021_34120.

Cysteine biosynthesis, methionine => cysteine (module M00609, partly present)
(1) L-Methionine <=> S-Adenosyl-L-methionine. Orthophosphate + Diphosphate + S-Adenosyl-L-methionine <=> ATP + L-Methionine + H2O (R00177, EC 2.5.1.6). Catalysed by S-adenosylmethionine synthetase: metK_1 (acsn021_17100), metK_2 (acsn021_44220).
(2) S-Adenosyl-L-methionine <=> S-Adenosyl-L-homocysteine (R10404, EC 2.1.1.-). Catalysed by putative AdoMet-dependent methyltransferase: acsn021_27240.
(3) S-Adenosyl-L-homocysteine <=> S-Ribosyl-L-homocysteine. S-Adenosyl-L-homocysteine + H2O <=> S-Ribosyl-L-homocysteine + Adenine (R00194, EC 3.2.2.9). Catalysed by adenosylhomocysteine nucleosidase: mtnN (acsn021_44120).
(4) S-Ribosyl-L-homocysteine <=> L-Homocysteine. S-Ribosyl-L-homocysteine <=> (S)-4,5-Dihydroxypentane-2,3-dione + L-Homocysteine (R01291, EC 4.4.1.21). Catalysed by S-ribosylhomocysteine lyase: luxS (acsn021_31670).
(5) L-Homocysteine <=> L-Cystathionine. Reaction R10305. No gene is listed for this step.
(6) L-Cystathionine <=> L-Cysteine. Reaction R01001. No gene is listed for this step.

Phenylalanine biosynthesis, chorismate => phenylpyruvate => phenylalanine (module M00024, partly present)
(1) Chorismate <=> Prephenate (R01715, EC 5.4.99.5). Catalysed by chorismate mutase: acsn021_41950; 3-deoxy-7-phosphoheptulonate synthase / chorismate mutase: acsn021_17120; chorismate mutase / prephenate dehydratase: pheA (acsn021_33050).
(2) Prephenate <=> Phenylpyruvate. Prephenate <=> Phenylpyruvate + H2O + CO2 (R01373, EC 4.2.1.51). Catalysed by chorismate mutase / prephenate dehydratase: pheA.
(3) Phenylpyruvate <=> L-Phenylalanine. L-Phenylalanine + 2-Oxoglutarate <=> Phenylpyruvate + L-Glutamate (R00694, EC 2.6.1.1, 2.6.1.9). Catalysed by aspartate aminotransferase: aspC_4 (acsn021_28920); histidinol-phosphate aminotransferase: hisC; aspartate aminotransferase: acsn021_38330.

Tyrosine biosynthesis, chorismate => HPP => tyrosine (module M00025, partly present)
(1) Chorismate <=> Prephenate. Reaction R01715 (acsn021_41950, acsn021_17120, pheA), as in step 1 of module M00024.
(2) Prephenate <=> 3-(4-Hydroxyphenyl)pyruvate. Prephenate + NAD+ <=> 3-(4-Hydroxyphenyl)pyruvate + CO2 + NADH + H+ (R01728, EC 1.3.1.12). Catalysed by prephenate dehydrogenase: tyrA (acsn021_21200).
(3) 3-(4-Hydroxyphenyl)pyruvate <=> L-Tyrosine. L-Tyrosine + 2-Oxoglutarate <=> 3-(4-Hydroxyphenyl)pyruvate + L-Glutamate (R00734, EC 2.6.1.1, 2.6.1.9). Catalysed by aspartate aminotransferase: aspC_4; histidinol-phosphate aminotransferase: hisC; aspartate aminotransferase: acsn021_38330.

C10-C20 isoprenoid biosynthesis, bacteria (module M00364, partly present)
(1) Dimethylallyl diphosphate + Isopentenyl diphosphate <=> Geranyl diphosphate. Dimethylallyl diphosphate + Isopentenyl diphosphate <=> Diphosphate + Geranyl diphosphate (R01658, EC 2.5.1.1). Catalysed by geranylgeranyl diphosphate synthase, type II: ispA (acsn021_32790).
(2) Geranyl diphosphate + Isopentenyl diphosphate <=> trans,trans-Farnesyl diphosphate. Geranyl diphosphate + Isopentenyl diphosphate <=> Diphosphate + trans,trans-Farnesyl diphosphate (R02003, EC 2.5.1.10). Catalysed by geranylgeranyl diphosphate synthase, type II: ispA.
(3) trans,trans-Farnesyl diphosphate + Isopentenyl diphosphate <=> Geranylgeranyl diphosphate. trans,trans-Farnesyl diphosphate + Isopentenyl diphosphate <=> Diphosphate + Geranylgeranyl diphosphate (R02061, EC 2.5.1.29). Catalysed by geranylgeranyl diphosphate synthase, type II: ispA.

Adenine ribonucleotide biosynthesis, IMP => ADP,ATP (module M00049, partly present)
(1) IMP <=> N6-(1,2-Dicarboxyethyl)-AMP. GTP + IMP + L-Aspartate <=> GDP + Orthophosphate + N6-(1,2-Dicarboxyethyl)-AMP (R01135, EC 6.3.4.4). Catalysed by adenylosuccinate synthase: purA (acsn021_37720).
(2) N6-(1,2-Dicarboxyethyl)-AMP <=> AMP. N6-(1,2-Dicarboxyethyl)-AMP <=> Fumarate + AMP (R01083, EC 4.3.2.2). Catalysed by adenylosuccinate lyase: acsn021_37850.
(3) AMP <=> ADP. ATP + AMP <=> 2 ADP (R00127, EC 2.7.4.3). Catalysed by adenylate kinase: acsn021_03640.
(4) ADP <=> ATP. Reaction R00331. No gene is listed for this step.

Pyrimidine ribonucleotide biosynthesis, UMP => UDP/UTP,CDP/CTP (module M00052, partly present)
(1) UMP <=> UDP. ATP + UMP <=> ADP + UDP (R00158, EC 2.7.4.22). Catalysed by uridylate kinase: pyrH (acsn021_30020).
(2) UDP <=> UTP. Reaction R00156. No gene is listed for this step.
(3) UTP <=> CTP. ATP + UTP + Ammonia <=> ADP + Orthophosphate + CTP (R00571, EC 6.3.4.2). Catalysed by CTP synthase: pyrG (acsn021_05400). Alternatively: ATP + UTP + L-Glutamine + H2O <=> ADP + Orthophosphate + CTP + L-Glutamate (R00573, EC 6.3.4.2). Catalysed by CTP synthase: pyrG.
(4) CTP <=> CDP. Reaction R00570. No gene is listed for this step.

Polyamine biosynthesis, arginine => agmatine => putrescine => spermidine (module M00133, partly present)
(1) L-Arginine <=> Agmatine. L-Arginine <=> Agmatine + CO2 (R00566, EC 4.1.1.19). Catalysed by arginine decarboxylase: acsn021_25010, acsn021_44840.
(2) Agmatine <=> Putrescine. Reaction R01157. No gene is listed for this step.
(3) New starting compound: S-Adenosyl-L-methionine <=> S-Adenosylmethioninamine. S-Adenosyl-L-methionine + H+ <=> S-Adenosylmethioninamine + CO2 (R00178, EC 4.1.1.50). Catalysed by S-adenosylmethionine decarboxylase: speD (acsn021_25020).
(4) S-Adenosylmethioninamine + Putrescine <=> Spermidine. S-Adenosylmethioninamine + Putrescine <=> 5'-Methylthioadenosine + Spermidine (R01920, EC 2.5.1.16). Catalysed by spermidine synthase: acsn021_25000.

Pantothenate biosynthesis, valine/L-aspartate => pantothenate (module M00119, partly present)
(1) L-Valine <=> 3-Methyl-2-oxobutanoic acid. Reaction R01214 (ilvK), as in step 5 of module M00019.
(2) 3-Methyl-2-oxobutanoic acid <=> 2-Dehydropantoate. Reaction R01226. No gene is listed for this step.
(3) 2-Dehydropantoate <=> (R)-Pantoate. (R)-Pantoate + NADP+ <=> 2-Dehydropantoate + NADPH + H+ (R02472, EC 1.1.1.169). Catalysed by 2-dehydropantoate 2-reductase: acsn021_15820.
(4) New starting compound: L-Aspartate <=> beta-Alanine. L-Aspartate <=> beta-Alanine + CO2 (R00489, EC 4.1.1.11). Catalysed by aspartate 1-decarboxylase: panD_1 (acsn021_05940), panD_2 (acsn021_17430).
(5) (R)-Pantoate + beta-Alanine <=> Pantothenate. Reaction R02473. No gene is listed for this step.

Coenzyme A biosynthesis, pantothenate => CoA (module M00120, partly present)
(1) Pantothenate <=> D-4'-Phosphopantothenate. ATP + Pantothenate <=> ADP + D-4'-Phosphopantothenate (R03018, EC 2.7.1.33). Catalysed by type III pantothenate kinase: coaX (acsn021_40290).
(2) D-4'-Phosphopantothenate <=> (R)-4'-Phosphopantothenoyl-L-cysteine. Reaction R04230 or R04231. No gene is listed for this step.
(3) (R)-4'-Phosphopantothenoyl-L-cysteine <=> Pantetheine 4'-phosphate. Reaction R03269. No gene is listed for this step.
(4) Pantetheine 4'-phosphate <=> Dephospho-CoA. ATP + Pantetheine 4'-phosphate <=> Diphosphate + Dephospho-CoA (R03035, EC 2.7.7.3). Catalysed by pantetheine-phosphate adenylyltransferase: coaD (acsn021_30350).
(5) Dephospho-CoA <=> CoA. ATP + Dephospho-CoA <=> ADP + CoA (R00130, EC 2.7.1.24). Catalysed by dephospho-CoA kinase: coaE (acsn021_27790).

Isoleucine biosynthesis, pyruvate => 2-oxobutanoate (module M00535, partly present)
(1) Pyruvate <=> (R)-2-Methylmalate. Reaction R07399. No gene is listed for this step.
(2) (R)-2-Methylmalate <=> 2-Methylmaleate. (R)-2-Methylmalate <=> 2-Methylmaleate + H2O (R03896, EC 4.2.1.35). Catalysed by 3-isopropylmalate/(R)-2-methylmalate dehydratase large subunit: leuC; 3-isopropylmalate/(R)-2-methylmalate dehydratase small subunit: leuD.
(3) 2-Methylmaleate <=> D-erythro-3-Methylmalate. 2-Methylmaleate + H2O <=> D-erythro-3-Methylmalate (R03898, EC 4.2.1.35). Catalysed by 3-isopropylmalate/(R)-2-methylmalate dehydratase large subunit: leuC; 3-isopropylmalate/(R)-2-methylmalate dehydratase small subunit: leuD.
(4) D-erythro-3-Methylmalate <=> 2-Oxobutanoate. 2-Oxobutanoate + CO2 + NADH + H+ <=> D-erythro-3-Methylmalate + NAD+ (R00994, EC 1.1.1.85). Catalysed by 3-isopropylmalate dehydrogenase: leuB.

Pyrimidine deoxyribonucleotide biosynthesis, UDP => dTTP (module M00938, partly present)
(1) UDP <=> dUDP. Reaction R02018 (nrdE, nrdF), as in step 7 of module M00053.
(2) dUDP <=> dUTP. Reaction R02331. No gene is listed for this step.
(3) dUTP <=> dUMP. dUTP + H2O <=> dUMP + Diphosphate (R02100, EC 3.6.1.23). Catalysed by dUTP diphosphatase: dut (acsn021_37740).
(4) dUMP <=> dTMP. dUMP + 5,10-Methylenetetrahydrofolate <=> Dihydrofolate + dTMP (R02101, EC 2.1.1.45). Catalysed by thymidylate synthase: thyA1 (acsn021_34710).
(5) dTMP <=> dTDP. Reaction R02094. No gene is listed for this step.
(6) dTDP <=> dTTP. Reaction R02093. No gene is listed for this step.

Glycogen degradation, glycogen => glucose-6P (module M00855, partly present)
(1) Starch <=> D-Glucose 1-phosphate. Starch + Orthophosphate <=> Amylose + D-Glucose 1-phosphate (R02111, EC 2.4.1.1). Catalysed by glycogen phosphorylase: acsn021_00330, glgP (acsn021_00800); 4-alpha-glucanotransferase: malQ (acsn021_00320).
(2) D-Glucose 1-phosphate <=> D-Glucose 6-phosphate (R08639, EC 5.4.2.2). Catalysed by phosphoglucomutase: acsn021_03330.

GDP-DDmanHep biosynthesis, sedoheptulose-7P => GDP-DDmanHep (module M01028, partly present)
(1) Sedoheptulose 7-phosphate <=> D-glycero-alpha-D-manno-Heptose 7-phosphate (R09769, EC 5.3.1.28). Catalysed by D-sedoheptulose 7-phosphate isomerase: acsn021_05340.
(2) D-glycero-alpha-D-manno-Heptose 7-phosphate <=> D-glycero-alpha-D-manno-Heptose 1,7-bisphosphate. D-glycero-alpha-D-manno-Heptose 7-phosphate + ATP <=> D-glycero-alpha-D-manno-Heptose 1,7-bisphosphate + ADP (R09770, EC 2.7.1.168). Catalysed by D-glycero-alpha-D-manno-heptose-7-phosphate kinase: acsn021_05310.
(3) D-glycero-alpha-D-manno-Heptose 1,7-bisphosphate <=> D-glycero-alpha-D-manno-Heptose 1-phosphate. Reaction R09771. No gene is listed for this step.
(4) D-glycero-alpha-D-manno-Heptose 1-phosphate <=> GDP-D-glycero-alpha-D-manno-heptose. Reaction R09772. No gene is listed for this step.

UDP-GalNAcA biosynthesis, UDP-GlcNAc => UDP-GalNAcA (module M01036, partly present)
(1) UDP-N-acetyl-alpha-D-glucosamine <=> UDP-N-acetyl-2-amino-2-deoxy-D-glucuronate. UDP-N-acetyl-alpha-D-glucosamine + 2 NAD+ + H2O <=> UDP-N-acetyl-2-amino-2-deoxy-D-glucuronate + 2 NADH + 2 H+ (R00421, EC 1.1.1.136). Catalysed by UDP-N-acetyl-D-glucosamine/UDP-N-acetyl-D-galactosamine dehydrogenase: wbtE_1 (acsn021_20690), wbtE_2 (acsn021_22410).
(2) UDP-N-acetyl-2-amino-2-deoxy-D-glucuronate <=> UDP-N-acetyl-D-galactosaminuronic acid. Reaction R08706. No gene is listed for this step.
(3) From the substrate of step 1: UDP-N-acetyl-alpha-D-glucosamine <=> UDP-N-acetyl-D-galactosamine. Reaction R00418. No gene is listed for this step.
(4) UDP-N-acetyl-D-galactosamine <=> UDP-N-acetyl-D-galactosaminuronic acid. UDP-N-acetyl-D-galactosamine + 2 NAD+ + H2O <=> UDP-N-acetyl-D-galactosaminuronic acid + 2 NADH + 2 H+ (R06894, EC 1.1.1.-). Catalysed by UDP-N-acetyl-D-glucosamine/UDP-N-acetyl-D-galactosamine dehydrogenase: wbtE_1, wbtE_2.

Further reactions
- 3-Oxohexanoyl-CoA <=> Butanoyl-CoA + Acetyl-CoA. Acetyl-CoA + Butanoyl-CoA <=> CoA + 3-Oxohexanoyl-CoA (R01177, EC 2.3.1.9). Catalysed by acetyl-CoA C-acetyltransferase: atoB (acsn021_01210).
- Acetoacetyl-CoA <=> Acetyl-CoA. 2 Acetyl-CoA <=> CoA + Acetoacetyl-CoA (R00238, EC 2.3.1.9). Catalysed by acetyl-CoA C-acetyltransferase: atoB.
- Acetaldehyde <=> Acetyl-CoA. Acetaldehyde + CoA + NAD+ <=> Acetyl-CoA + NADH + H+ (R00228, EC 1.2.1.10). Catalysed by acetaldehyde dehydrogenase (acetylating): acsn021_25460; acetaldehyde dehydrogenase / alcohol dehydrogenase: acsn021_45140.
- Propanal <=> Propanoyl-CoA. Propanal + NAD+ + CoA <=> Propanoyl-CoA + NADH + H+ (R09097, EC 1.2.1.87). Catalysed by propionaldehyde dehydrogenase: acsn021_21700.
- Acetyl-CoA <=> Pyruvate. 2 Reduced ferredoxin + Acetyl-CoA + CO2 + 2 H+ <=> 2 Oxidized ferredoxin + Pyruvate + CoA (R01196, EC 1.2.7.1, 1.2.7.11). Catalysed by 2-oxoglutarate/2-oxoacid ferredoxin oxidoreductase subunit alpha: acsn021_31530; 2-oxoglutarate/2-oxoacid ferredoxin oxidoreductase subunit beta: acsn021_31520; pyruvate-ferredoxin/flavodoxin oxidoreductase: pfo (acsn021_31290), nifJ2 (acsn021_39460).
- Acetyl-CoA <=> Pyruvate. Pyruvate + CoA + Oxidized flavodoxin <=> Acetyl-CoA + CO2 + Reduced flavodoxin (R10866, EC 1.2.8.1). Catalysed by pyruvate-ferredoxin/flavodoxin oxidoreductase: pfo, nifJ2.
- Pyruvate <=> Phosphoenolpyruvate. ATP + Pyruvate + Orthophosphate <=> AMP + Phosphoenolpyruvate + Diphosphate (R00206, EC 2.7.9.1). Catalysed by pyruvate, orthophosphate dikinase: ppdK (acsn021_07260).
- 2-Oxoglutarate + Acetyl-CoA <=> (R)-2-Hydroxybutane-1,2,4-tricarboxylate. Acetyl-CoA + H2O + 2-Oxoglutarate <=> (R)-2-Hydroxybutane-1,2,4-tricarboxylate + CoA (R00271, EC 2.3.3.14). Catalysed by homocitrate synthase NifV: nifV_1 (acsn021_23530), nifV_2 (acsn021_23540).
- 2-Oxoglutarate <=> L-Glutamate. L-Glutamate + NADP+ + H2O <=> 2-Oxoglutarate + Ammonia + NADPH + H+ (R00248, EC 1.4.1.13, 1.4.1.4). Catalysed by glutamate dehydrogenase (NADP+): gdhA (acsn021_43140); glutamate synthase (NADPH) large chain: acsn021_12050; glutamate synthase (NADPH) small chain: gltD (acsn021_12060), aspB_1 (acsn021_18830), aspB_2 (acsn021_24730), acsn021_35250.
- 7,8-Dihydroneopterin 3'-triphosphate <=> 7,8-Dihydroneopterin. 7,8-Dihydroneopterin 3'-triphosphate + 3 H2O <=> 7,8-Dihydroneopterin + 3 Orthophosphate (R04620, EC 3.1.3.1). Catalysed by alkaline phosphatase: acsn021_21480.
- Dihydropteroate <=> Dihydrofolate. ATP + Dihydropteroate + L-Glutamate <=> ADP + Orthophosphate + Dihydrofolate (R02237, EC 6.3.2.12, 6.3.2.17). Catalysed by dihydrofolate synthase / folylpolyglutamate synthase: folC (acsn021_33060).
